A KEGG organism pathway
Organism: Chryseobacterium sp. KCF3-3 (Prokaryotes > Bacteria > Bacteroidota > Chryseobacterium)
Genes are placed on KEGG's reference pathway by orthology. The organism may not use every step.
Only part of this genome's gene assignments is listed here.

Reaction sequence 1 (genes listed for only part of it)
1. UDP-N-acetyl-alpha-D-glucosamine => UDP-3-O-(3-hydroxytetradecanoyl)-N-acetylglucosamine. (3R)-3-Hydroxytetradecanoyl-[acyl-carrier protein] + UDP-N-acetyl-alpha-D-glucosamine <=> Acyl-carrier protein + UDP-3-O-(3-hydroxytetradecanoyl)-N-acetylglucosamine (R04567, EC 2.3.1.129). Catalysed by UDP-N-acetylglucosamine acyltransferase: lpxA (KCF3NO3_04970).
2. UDP-3-O-(3-hydroxytetradecanoyl)-N-acetylglucosamine => UDP-3-O-(3-hydroxytetradecanoyl)-D-glucosamine. Reaction R04587.
3. UDP-3-O-(3-hydroxytetradecanoyl)-D-glucosamine => UDP-2,3-bis(3-hydroxytetradecanoyl)glucosamine. UDP-3-O-(3-hydroxytetradecanoyl)-D-glucosamine + (3R)-3-Hydroxytetradecanoyl-[acyl-carrier protein] <=> UDP-2,3-bis(3-hydroxytetradecanoyl)glucosamine + Acyl-carrier protein (R04550, EC 2.3.1.191). Catalysed by UDP-3-O-[3-hydroxymyristoyl] glucosamine N-acyltransferase: KCF3NO3_04940.
4. UDP-2,3-bis(3-hydroxytetradecanoyl)glucosamine => Lipid X. UDP-2,3-bis(3-hydroxytetradecanoyl)glucosamine + H2O <=> UMP + Lipid X (R04549, EC 3.6.1.54). Catalysed by UDP-2,3-diacylglucosamine hydrolase: KCF3NO3_06450.
5. UDP-2,3-bis(3-hydroxytetradecanoyl)glucosamine + Lipid X => Lipid A disaccharide. UDP-2,3-bis(3-hydroxytetradecanoyl)glucosamine + Lipid X <=> UDP + Lipid A disaccharide (R04606, EC 2.4.1.182). Catalysed by lipid-A-disaccharide synthase: lpxB (KCF3NO3_09940).
6. Lipid A disaccharide => 2,3,2'3'-Tetrakis(3-hydroxytetradecanoyl)-D-glucosaminyl-1,6-beta-D-glucosamine 1,4'-bisphosphate. ATP + Lipid A disaccharide <=> ADP + 2,3,2'3'-Tetrakis(3-hydroxytetradecanoyl)-D-glucosaminyl-1,6-beta-D-glucosamine 1,4'-bisphosphate (R04657, EC 2.7.1.130). Catalysed by tetraacyldisaccharide 4'-kinase: lpxK (KCF3NO3_09210).
7. 2,3,2'3'-Tetrakis(3-hydroxytetradecanoyl)-D-glucosaminyl-1,6-beta-D-glucosamine 1,4'-bisphosphate => 3-Deoxy-D-manno-octulosonyl-lipid IV(A). Reaction R04658.
8. 3-Deoxy-D-manno-octulosonyl-lipid IV(A) => KDO2-lipid IVA. Reaction R05074.
9. KDO2-lipid IVA => Lauroyl-KDO2-lipid IV(A). Reaction R05146.
10. Lauroyl-KDO2-lipid IV(A) => KDO2-lipid A. Reaction R05075.

This pathway is Lipopolysaccharide biosynthesis - Chryseobacterium sp. KCF3-3.
KEGG pathway chrk00540
Class: Metabolism > Glycan biosynthesis and metabolism

Lipopolysaccharide (LPS) is the major component of the outer membrane of Gram-negative bacteria consisting of three domains: a hydrophobic anchor called lipid A, a non-repeating core oligosaccharide (OS) and a repetitive glycan polymer called O-antigen or O-polysaccharide (O-PS). The enzymes for the biosynthesis of lipid A are well conserved among Gram-negative bacterial species. The core OS connecting lipid A with O-antigen is divided into inner and outer parts. Five core types, K-12 and R1-R4, are identified in Escherichia coli, with the common inner part composed of Kdo (ketodeoxyoctulosonic acid) and Hep (heptose) residues and the outer part made of various sugar residues. O-antigen is the most variable part used for serotyping of pathogenic Escherichia coli, where about 170 types are known. All three domains are involved in toxicity, pathogenicity, antimicrobial resistance and other activities.
